Cardiolipin Biosynthesis CL(14:0/14:0/14:0/18:0) (SMP0198774)

Organism: Homo sapiens
Category: Metabolite Pathway / Metabolic

Description:
Cardiolipin (CL) is an important component of the inner mitochondrial membrane where it constitutes about 20% of the total lipid composition. It is essential for the optimal function of numerous enzymes that are involved in mitochondrial energy metabolism (Wikipedia). Cardiolipin biosynthesis occurs mainly in the mitochondria, but there also exists an alternative synthesis route for CDP-diacylglycerol that takes place in the endoplasmic reticulum. This second route may supplement this pathway. All membrane-localized enzymes are coloured dark green in the image. First, dihydroxyacetone phosphate (or glycerone phosphate) from glycolysis is used by the cytosolic enzyme glycerol-3-phosphate dehydrogenase [NAD(+)] to synthesize sn-glycerol 3-phosphate. Second, the mitochondrial outer membrane enzyme glycerol-3-phosphate acyltransferase esterifies an acyl-group to the sn-1 position of sn-glycerol 3-phosphate to form 1-acyl-sn-glycerol 3-phosphate (lysophosphatidic acid or LPA). Third, the enzyme 1-acyl-sn-glycerol-3-phosphate acyltransferase converts LPA into phosphatidic acid (PA or 1,2-diacyl-sn-glycerol 3-phosphate) by esterifying an acyl-group to the sn-2 position of the glycerol backbone. PA is then transferred to the inner mitochondrial membrane to continue cardiolipin synthesis. Fourth, magnesium-dependent phosphatidate cytidylyltransferase catalyzes the conversion of PA into CDP-diacylglycerol. Fifth, CDP-diacylglycerol--glycerol-3-phosphate 3-phosphatidyltransferase synthesizes phosphatidylglycerophosphate (PGP). Sixth, phosphatidylglycerophosphatase and protein-tyrosine phosphatase dephosphorylates PGP to form phosphatidylglycerol (PG). Last, cardiolipin synthase catalyzes the synthesis of cardiolipin by transferring a phosphatidyl group from a second CDP-diacylglycerol to PG. It requires a divalent metal cation cofactor.

Reactions among these elements:
1. Dihydroxyacetone phosphate + NADH => Glycerol 3-phosphate + NAD; enzyme: Glycerol-3-phosphate dehydrogenase [NAD(+)], cytoplasmic (GPD1)
2. CDP-DG(14:0/14:0) + Glycerol 3-phosphate => PGP(14:0/14:0) + Cytidine monophosphate; enzyme: CDP-diacylglycerol--glycerol-3-phosphate 3-phosphatidyltransferase, mitochondrial
3. Tetradecanoyl-CoA  + Glycerol 3-phosphate => Coenzyme A + LysoPA(14:0/0:0); enzyme: Glycerol-3-phosphate acyltransferase (GPAM), glycerol-3-phosphate acyltransferase
4. LysoPA(14:0/0:0) + Tetradecanoyl-CoA  => Coenzyme A + PA(14:0/14:0); enzyme: 1-Acyl-sn-glycerol-3-phosphate acyltransferase epsilon

Proteins:
Glycerol-3-phosphate dehydrogenase [NAD(+)], cytoplasmic (GPD1, P21695); 1-Acyl-sn-glycerol-3-phosphate acyltransferase epsilon (AGPAT5, Q9NUQ2); Phosphatidate cytidylyltransferase 2 (CDS2, O95674); CDP-diacylglycerol--glycerol-3-phosphate 3-phosphatidyltransferase, mitochondrial (PGS1, Q32NB8); Phosphatidylglycerophosphatase and protein-tyrosine phosphatase 1 (PTPMT1, Q8WUK0); Cardiolipin synthase (CRLS1, Q9UJA2); Glycerol-3-phosphate acyltransferase

Genes in the diagram:
GPAM

Metabolites:
CDP-DG(14:0/14:0); CDP-DG(14:0/18:0); CL(14:0/14:0/14:0/18:0); Coenzyme A; Cytidine monophosphate; Cytidine triphosphate; Dihydroxyacetone phosphate; Glycerol 3-phosphate; Hydrogen Ion; LysoPA(14:0/0:0); NAD; NADH; PA(14:0/14:0); PG(16:0/16:0); PGP(14:0/14:0); Phosphate; Pyrophosphate; Tetradecanoyl-CoA ; Water

References:
PMID 16678169, PMID 21173190, PMID 22409430, PMID 16460752, PMID 24549054, PMID 7772607, PMID 14702039, PMID 17974005